One subsystem of MGYG000315127.gff (ParkinsonLab/ChickenGIT_modeling), a genome-scale metabolic model of an organism or community that the file does not name: 46 reactions and 2 genes.

- NAD + Ethanol ⇌ H+ + NADH + Acetaldehyde in the cytosol. Ethanol:NAD+ oxidoreductase (EC 1.1.1.1), encoded by MGYG000315127_13_34550_35692.
- H2O + NAD + Acetaldehyde → 2 H+ + NADH + Acetate in the cytosol. Acetaldehyde:NAD+ oxidoreductase (EC 1.2.1.3, 1.1.1.70), encoded by MGYG000315127_13_36940_38364.
- H2O + NADP + Acetaldehyde → 2 H+ + Acetate + NADPH in the cytosol. Acetaldehyde:NADP+ oxidoreductase (EC 1.2.1.5), encoded by MGYG000315127_13_36940_38364.
- 2 H+ + NADH + beta-Alanine ⇌ H2O + NAD + 3-Aminopropanal in the cytosol. 3-aminopropanal:NAD+ oxidoreductase (EC 1.2.1.19, 1.5.1.35), encoded by MGYG000315127_13_36940_38364.
- NAD + Glycerol ⇌ H+ + NADH + D-Glyceraldehyde in the cytosol. Glycerol:NAD+ oxidoreductase (EC 1.1.1.1), encoded by MGYG000315127_13_34550_35692.
- NAD + Retinol ⇌ H+ + NADH + Retinal in the cytosol. Retinol:NAD+ oxidoreductase (EC 1.1.1.1), encoded by MGYG000315127_13_34550_35692.
- H+ + NADH + Propanal ⇌ NAD + Optal in the cytosol. Propane-1,3-diol:NAD+ 1-oxidoreductase (EC 1.1.1.202), encoded by MGYG000315127_13_34550_35692.
- NAD + 2-phenylethanol ⇌ H+ + NADH + alpha-Tolualdehyde in the cytosol. Phenylethylalcohol:NAD+ oxidoreductase (EC 1.1.1.1), encoded by MGYG000315127_13_34550_35692.
- H2O + NAD + alpha-Tolualdehyde ⇌ H+ + NADH + PACT in the cytosol. Phenylacetaldehyde:NAD+ oxidoreductase (EC 1.2.1.39), encoded by MGYG000315127_13_36940_38364.
- H2O + NADP + alpha-Tolualdehyde ⇌ H+ + NADPH + PACT in the cytosol. Aldehyde:NADP+ oxidoreductase (EC 1.2.1.5), encoded by MGYG000315127_13_36940_38364.
- H2O + NAD + Protocatechuatealdehyde ⇌ 2 H+ + NADH + Homoprotocatechuate in the cytosol. 3,4-Dihydroxyphenylacetaldehyde:NAD+ oxidoreductase (EC 1.2.1.3, 1.1.1.70), encoded by MGYG000315127_13_36940_38364.
- H2O + NADP + Protocatechuatealdehyde ⇌ 2 H+ + NADPH + Homoprotocatechuate in the cytosol. 3,4-Dihydroxyphenylacetaldehyde:NADP+ oxidoreductase (EC 1.2.1.5), encoded by MGYG000315127_13_36940_38364.
- NAD + Tyrosol ⇌ H+ + NADH + 4-Hydroxyphenylacetaldehyde in the cytosol. 4-Hydroxyphenylethanol:NAD+ oxidoreductase (EC 1.1.1.1), encoded by MGYG000315127_13_34550_35692.
- H2O + NAD + 4-Hydroxyphenylacetaldehyde ⇌ 2 H+ + NADH + 4-Hydroxyphenylacetate in the cytosol. 4-Hydroxyphenylacetaldehyde:NAD+ oxidoreductase (EC 1.2.1.29), encoded by MGYG000315127_13_36940_38364.
- H2O + NADP + 4-Hydroxyphenylacetaldehyde ⇌ 2 H+ + NADPH + 4-Hydroxyphenylacetate in the cytosol. 4-Hydroxyphenylacetaldehyde:NADP+ oxidoreductase (EC 1.2.1.5), encoded by MGYG000315127_13_36940_38364.
- NAD + 5beta-Cholestane-3alpha,7alpha,26-triol ⇌ H+ + NADH + 3alpha,7alpha-Dihydroxy-5beta-cholestan-26-al in the cytosol. rxn03282 (EC 1.1.1.1), encoded by MGYG000315127_13_34550_35692.
- NAD + 3,4-Dihydroxyphenylethyleneglycol ⇌ H+ + NADH + 3,4-Dihydroxymandelaldehyde in the cytosol. 3,4-Dihydroxyphenylethyleneglycol:NAD+ oxidoreductase (EC 1.1.1.1), encoded by MGYG000315127_13_34550_35692.
- H2O + NAD + 3,4-Dihydroxymandelaldehyde ⇌ 2 H+ + NADH + Dihydroxymandelic acid in the cytosol. 3,4-Dihydroxymandelaldehyde:NAD+ oxidoreductase (EC 1.2.1.3, 1.1.1.70), encoded by MGYG000315127_13_36940_38364.
- H2O + NADP + 3,4-Dihydroxymandelaldehyde ⇌ 2 H+ + NADPH + Dihydroxymandelic acid in the cytosol. 3,4-Dihydroxymandelaldehyde:NADP+ oxidoreductase (EC 1.2.1.5), encoded by MGYG000315127_13_36940_38364.
- H2O + NAD + 3-Methoxy-4-hydroxyphenylacetaldehyde ⇌ 2 H+ + NADH + Homovanillate in the cytosol. 3-Methoxy-4-hydroxyphenylacetaldehyde:NAD+ oxidoreductase (EC 1.2.1.5), encoded by MGYG000315127_13_36940_38364.
- H2O + NADP + 3-Methoxy-4-hydroxyphenylacetaldehyde ⇌ 2 H+ + NADPH + Homovanillate in the cytosol. 3-Methoxy-4-hydroxyphenylacetaldehyde:NADP+ oxidoreductase (EC 1.2.1.5), encoded by MGYG000315127_13_36940_38364.
- H2O + NAD + 3-Methoxy-4-hydroxyphenylglycolaldehyde ⇌ 2 H+ + NADH + Vanillylmandelic acid in the cytosol. 3-Methoxy-4-hydroxyphenylglycolaldehyde:NAD+ oxidoreductase (EC 1.2.1.3, 1.1.1.70), encoded by MGYG000315127_13_36940_38364.
- H2O + NADP + 3-Methoxy-4-hydroxyphenylglycolaldehyde ⇌ 2 H+ + NADPH + Vanillylmandelic acid in the cytosol. 3-Methoxy-4-hydroxyphenylglycolaldehyde:NADP+ oxidoreductase (EC 1.2.1.5), encoded by MGYG000315127_13_36940_38364.
- H2O + NAD + Methylimidazoleacetaldehyde ⇌ 2 H+ + NADH + Methylimidazoleacetate in the cytosol. 3-Methylimidazole acetaldehyde:NAD+ oxidoreductase (EC 1.2.1.5), encoded by MGYG000315127_13_36940_38364.
- NAD + Isoamyl alcohol ⇌ H+ + NADH + 3-Methylbutanal in the cytosol. 3-Methylbutanol:NAD(P) oxidoreductase (EC 1.1.1.1), encoded by MGYG000315127_13_34550_35692.
- NAD + 1-Naphthalenemethanol ⇌ H+ + NADH + 1-Naphthaldehyde in the cytosol. 1-hydroxymethylnaphthalene:NAD+ oxidoreductase (EC 1.1.1.1), encoded by MGYG000315127_13_34550_35692.
- NAD + (2-Naphthyl)methanol ⇌ H+ + NADH + 2-Naphthaldehyde in the cytosol. (2-naphthyl)methanol:NAD+ oxidoreductase (EC 1.1.1.1), encoded by MGYG000315127_13_34550_35692.
- NAD + Chloral hydrate → 2 H+ + NADH + Trichloroacetate in the cytosol. Chloral:NAD(P)+ oxidoreductase (EC 1.2.1.5), encoded by MGYG000315127_13_36940_38364.
- H+ + NADH + Chloral hydrate → H2O + NAD + Trichloroethanol in the cytosol. Trichloroethanol:NAD+ oxidoreductase (EC 1.1.1.1), encoded by MGYG000315127_13_34550_35692.
- H2O + NAD + Butanal → 2 H+ + NADH + Butyrate in the cytosol. aldehyde dehydrogenase [NAD(P)+] (EC 1.2.1.5), encoded by MGYG000315127_13_36940_38364.
- H2O + NADP + Indoleacetaldehyde ⇌ 2 H+ + NADPH + Indoleacetate in the cytosol. aldehyde dehydrogenase (indole-3-acetaldehyde, NADP), mitochondrial (EC 1.2.1.5), encoded by MGYG000315127_13_36940_38364.
- H2O + NAD + Decanal ⇌ 2 H+ + NADH + Decanoate in the cytosol. aldehyde dehydrogenase [NAD(P)+] (EC 1.2.1.5), encoded by MGYG000315127_13_36940_38364.
- H2O + NAD + Dodecanal ⇌ 2 H+ + NADH + ddca in the cytosol. aldehyde dehydrogenase [NAD(P)+] (EC 1.2.1.5), encoded by MGYG000315127_13_36940_38364.
- H2O + NAD + tetradecanal ⇌ 2 H+ + NADH + Myristic acid in the cytosol. aldehyde dehydrogenase [NAD(P)+] (EC 1.2.1.5), encoded by MGYG000315127_13_36940_38364.
- H2O + NAD + pentanal ⇌ 2 H+ + NADH + Valerate in the cytosol. aldehyde dehydrogenase [NAD(P)+] (EC 1.2.1.5), encoded by MGYG000315127_13_36940_38364.
- H2O + NAD + hexanal ⇌ 2 H+ + NADH + Hexanoate in the cytosol. aldehyde dehydrogenase [NAD(P)+] (EC 1.2.1.5), encoded by MGYG000315127_13_36940_38364.
- H2O + NAD + Heptanal ⇌ 2 H+ + NADH + HPA in the cytosol. aldehyde dehydrogenase [NAD(P)+] (EC 1.2.1.5), encoded by MGYG000315127_13_36940_38364.
- H2O + NAD + nonanal ⇌ 2 H+ + NADH + Nonanoate in the cytosol. aldehyde dehydrogenase [NAD(P)+] (EC 1.2.1.5), encoded by MGYG000315127_13_36940_38364.
- H+ + NADH + Aldophosphamide ⇌ NAD + Alcophosphamide in the cytosol. alcophosphamide:NAD+ oxidoreductase (EC 1.1.1.1), encoded by MGYG000315127_13_34550_35692.
- H2O + NAD + Aldophosphamide ⇌ 2 H+ + NADH + Carboxyphosphamide in the cytosol. carboxyphosphamide:NAD+ oxidoreductase (EC 1.2.1.5), encoded by MGYG000315127_13_36940_38364.
- H2O + NADP + Aldophosphamide ⇌ 2 H+ + NADPH + Carboxyphosphamide in the cytosol. carboxyphosphamide:NADP+ oxidoreductase (EC 1.2.1.5), encoded by MGYG000315127_13_36940_38364.
- NAD + 2-Phenyl-1,3-propanediol monocarbamate ⇌ H+ + NADH + 3-Carbamoyl-2-phenylpropionaldehyde in the cytosol. 2-phenyl-1,3-propanediol monocarbamate:NAD+ oxidoreductase (EC 1.1.1.1), encoded by MGYG000315127_13_34550_35692.
- H2O + NAD + 3-Carbamoyl-2-phenylpropionaldehyde ⇌ 2 H+ + NADH + 3-Carbamoyl-2-phenylpropionic acid in the cytosol. 3-carbamoyl-2-phenylpropionaldehyde:NAD+ oxidoreductase (EC 1.2.1.5), encoded by MGYG000315127_13_36940_38364.
- NAD + 4-Hydroxy-5-phenyltetrahydro-1,3-oxazin-2-one ⇌ H+ + NADH + 5-Phenyl-1,3-oxazinane-2,4-dione in the cytosol. 4-hydroxy-5-phenyltetrahydro-1,3-oxazin-2-one:NAD+ oxidoreductase (EC 1.1.1.1), encoded by MGYG000315127_13_34550_35692.
- NAD + trans-3-Chloro-2-propene-1-ol ⇌ H+ + NADH + 3-Chloroallyl aldehyde in the cytosol. trans-3-Chloro-2-propene-1-ol:NAD+ oxidoreductase (EC 1.1.1.1), encoded by MGYG000315127_13_34550_35692.
- NAD + cis-3-Chloro-2-propene-1-ol ⇌ H+ + NADH + cis-3-Chloroallyl aldehyde in the cytosol. cis-3-Chloro-2-propene-1-ol:NAD+ oxidoreductase (EC 1.1.1.1), encoded by MGYG000315127_13_34550_35692.

Subsystem: L-tryptophan degradation V (side chain pathway)